A KEGG organism pathway
Organism: Weissella jogaejeotgali (Prokaryotes > Bacteria > Bacilli > Weissella)
Projected from a reference pathway through KEGG orthologs, so not all of it need apply to this organism.
Only part of this genome's gene assignments is listed here.

[Reaction sequence 1]
1) Pantothenate => D-4'-Phosphopantothenate. ATP + Pantothenate <=> ADP + D-4'-Phosphopantothenate (R03018, EC 2.7.1.33). Catalysed by type I pantothenate kinase: FOL01_0699.
2) D-4'-Phosphopantothenate => (R)-4'-Phosphopantothenoyl-L-cysteine. CTP + D-4'-Phosphopantothenate + L-Cysteine <=> CMP + Diphosphate + (R)-4'-Phosphopantothenoyl-L-cysteine (R04231, EC 6.3.2.5). Catalysed by phosphopantothenoylcysteine decarboxylase / phosphopantothenate---cysteine ligase: FOL01_1286.
3) (R)-4'-Phosphopantothenoyl-L-cysteine => Pantetheine 4'-phosphate. (R)-4'-Phosphopantothenoyl-L-cysteine <=> Pantetheine 4'-phosphate + CO2 (R03269, EC 4.1.1.36). Catalysed by phosphopantothenoylcysteine decarboxylase / phosphopantothenate---cysteine ligase: FOL01_1286.
4) Pantetheine 4'-phosphate => Dephospho-CoA. ATP + Pantetheine 4'-phosphate <=> Diphosphate + Dephospho-CoA (R03035, EC 2.7.7.3). Catalysed by pantetheine-phosphate adenylyltransferase: FOL01_1171.
5) Dephospho-CoA => CoA. ATP + Dephospho-CoA <=> ADP + CoA (R00130, EC 2.7.1.24). Catalysed by dephospho-CoA kinase: FOL01_0990.

[Reaction sequence 2]
1) Tetrahydrofolate => 5,10-Methylenetetrahydrofolate. 5,10-Methylenetetrahydrofolate + Glycine + H2O <=> Tetrahydrofolate + L-Serine (R00945, EC 2.1.2.1). Catalysed by glycine hydroxymethyltransferase: FOL01_1773.
2) 5,10-Methylenetetrahydrofolate <=> 5,10-Methenyltetrahydrofolate. 5,10-Methylenetetrahydrofolate + NADP+ <=> 5,10-Methenyltetrahydrofolate + NADPH (R01220, EC 1.5.1.5). Catalysed by methylenetetrahydrofolate dehydrogenase (NADP+) / methenyltetrahydrofolate cyclohydrolase: FOL01_1474.
3) 5,10-Methenyltetrahydrofolate <=> 10-Formyltetrahydrofolate. 5,10-Methenyltetrahydrofolate + H2O <=> 10-Formyltetrahydrofolate + H+ (R01655, EC 3.5.4.9). Catalysed by methylenetetrahydrofolate dehydrogenase (NADP+) / methenyltetrahydrofolate cyclohydrolase: FOL01_1474.
4) 10-Formyltetrahydrofolate => Tetrahydrofolate. Tetrahydrofolate + Formate + ATP <=> ADP + Orthophosphate + 10-Formyltetrahydrofolate (R00943, EC 6.3.4.3). Catalysed by formate--tetrahydrofolate ligase: FOL01_1426.

[Reaction sequence 3 (genes listed for only part of it)]
1) Chorismate <=> Isochorismate (R01717, EC 5.4.4.2). Catalysed by menaquinone-specific isochorismate synthase: FOL01_1529.
2) Isochorismate => 2-Succinyl-5-enolpyruvyl-6-hydroxy-3-cyclohexene-1-carboxylate. Isochorismate + 2-Oxoglutarate <=> 2-Succinyl-5-enolpyruvyl-6-hydroxy-3-cyclohexene-1-carboxylate + CO2 (R08165, EC 2.2.1.9). Catalysed by 2-succinyl-5-enolpyruvyl-6-hydroxy-3-cyclohexene-1-carboxylate synthase: FOL01_1528.
3) 2-Succinyl-5-enolpyruvyl-6-hydroxy-3-cyclohexene-1-carboxylate => (1R,6R)-6-Hydroxy-2-succinylcyclohexa-2,4-diene-1-carboxylate. 2-Succinyl-5-enolpyruvyl-6-hydroxy-3-cyclohexene-1-carboxylate <=> (1R,6R)-6-Hydroxy-2-succinylcyclohexa-2,4-diene-1-carboxylate + Pyruvate (R08166, EC 4.2.99.20). Catalysed by 2-succinyl-6-hydroxy-2,4-cyclohexadiene-1-carboxylate synthase: FOL01_1527.
4) (1R,6R)-6-Hydroxy-2-succinylcyclohexa-2,4-diene-1-carboxylate => 2-Succinylbenzoate. 2-Succinylbenzoate + H2O <=> (1R,6R)-6-Hydroxy-2-succinylcyclohexa-2,4-diene-1-carboxylate (R04031, EC 4.2.1.113). Catalysed by o-succinylbenzoate synthase: FOL01_1526.
5) 2-Succinylbenzoate => 2-Succinylbenzoyl-CoA. ATP + 2-Succinylbenzoate + CoA <=> AMP + Diphosphate + 2-Succinylbenzoyl-CoA (R04030, EC 6.2.1.26). Catalysed by o-succinylbenzoate---CoA ligase: FOL01_1841.
6) 2-Succinylbenzoyl-CoA => 1,4-Dihydroxy-2-naphthoyl-CoA. 2-Succinylbenzoyl-CoA <=> 1,4-Dihydroxy-2-naphthoyl-CoA + H2O (R07263, EC 4.1.3.36). Catalysed by naphthoate synthase: FOL01_1842.
7) 1,4-Dihydroxy-2-naphthoyl-CoA => 1,4-Dihydroxy-2-naphthoate. 1,4-Dihydroxy-2-naphthoyl-CoA + H2O <=> 1,4-Dihydroxy-2-naphthoate + CoA (R07262, EC 3.1.2.28). Catalysed by 1,4-dihydroxy-2-naphthoyl-CoA hydrolase: FOL01_1843.
8) 1,4-Dihydroxy-2-naphthoate + all-trans-Polyprenyl diphosphate => Demethylmenaquinol. all-trans-Polyprenyl diphosphate + 1,4-Dihydroxy-2-naphthoate <=> Demethylmenaquinol + Diphosphate + CO2 (R10757, EC 2.5.1.74). Catalysed by 1,4-dihydroxy-2-naphthoate polyprenyltransferase: FOL01_1888.
9) Demethylmenaquinol => Menaquinol. Reaction R09736.

[Reaction sequence 4]
1) L-Glutamine => Carbamoyl phosphate. 2 ATP + L-Glutamine + HCO3- + H2O <=> 2 ADP + Orthophosphate + L-Glutamate + Carbamoyl phosphate (R00575, EC 6.3.5.5). Catalysed by carbamoyl-phosphate synthase large subunit: FOL01_0592, FOL01_1684; carbamoyl-phosphate synthase small subunit: FOL01_0591, FOL01_1685.
2) Carbamoyl phosphate => N-Carbamoyl-L-aspartate. Carbamoyl phosphate + L-Aspartate <=> Orthophosphate + N-Carbamoyl-L-aspartate (R01397, EC 2.1.3.2). Catalysed by aspartate carbamoyltransferase catalytic subunit: FOL01_1687.
3) N-Carbamoyl-L-aspartate => (S)-Dihydroorotate. (S)-Dihydroorotate + H2O <=> N-Carbamoyl-L-aspartate (R01993, EC 3.5.2.3). Catalysed by dihydroorotase: FOL01_1686.
4) (S)-Dihydroorotate => Orotate. (S)-Dihydroorotate + NAD+ <=> Orotate + H+ + NADH (R01869, EC 1.3.1.14). Catalysed by dihydroorotate dehydrogenase (NAD+) catalytic subunit: FOL01_1683.
5) Orotate + 5-Phospho-alpha-D-ribose 1-diphosphate => Orotidine 5'-phosphate. Orotidine 5'-phosphate + Diphosphate <=> Orotate + 5-Phospho-alpha-D-ribose 1-diphosphate (R01870, EC 2.4.2.10). Catalysed by orotate phosphoribosyltransferase: FOL01_1681.
6) Orotidine 5'-phosphate => UMP. Orotidine 5'-phosphate <=> UMP + CO2 (R00965, EC 4.1.1.23). Catalysed by orotidine-5'-phosphate decarboxylase: FOL01_1682.

[Reaction sequence 5 (genes listed for only part of it)]
1) Malonyl-[acyl-carrier protein] => Malonyl-[acp] methyl ester. Reaction R09543.
2) Malonyl-[acp] methyl ester => 3-Ketoglutaryl-[acp] methyl ester. Malonyl-[acp] methyl ester + Malonyl-[acyl-carrier protein] <=> 3-Ketoglutaryl-[acp] methyl ester + CO2 + Acyl-carrier protein (R10115, EC 2.3.1.179). Catalysed by 3-oxoacyl-[acyl-carrier-protein] synthase II: FOL01_0603.
3) 3-Ketoglutaryl-[acp] methyl ester => 3-Hydroxyglutaryl-[acp] methyl ester. 3-Ketoglutaryl-[acp] methyl ester + NADPH + H+ <=> 3-Hydroxyglutaryl-[acp] methyl ester + NADP+ (R10116, EC 1.1.1.100). Catalysed by 3-oxoacyl-[acyl-carrier protein] reductase: FOL01_0388, FOL01_0602.
4) 3-Hydroxyglutaryl-[acp] methyl ester => Enoylglutaryl-[acp] methyl ester. 3-Hydroxyglutaryl-[acp] methyl ester <=> Enoylglutaryl-[acp] methyl ester + H2O (R10117, EC 4.2.1.59). Catalysed by 3-hydroxyacyl-[acyl-carrier-protein] dehydratase: FOL01_0596, FOL01_0605.
5) Enoylglutaryl-[acp] methyl ester => Glutaryl-[acp] methyl ester. Reaction R10118.
6) Glutaryl-[acp] methyl ester => 3-Ketopimeloyl-[acp] methyl ester. Glutaryl-[acp] methyl ester + Malonyl-[acyl-carrier protein] <=> 3-Ketopimeloyl-[acp] methyl ester + CO2 + Acyl-carrier protein (R10119, EC 2.3.1.179). Catalysed by 3-oxoacyl-[acyl-carrier-protein] synthase II: FOL01_0603.
7) 3-Ketopimeloyl-[acp] methyl ester => 3-Hydroxypimeloyl-[acp] methyl ester. 3-Ketopimeloyl-[acp] methyl ester + NADPH + H+ <=> 3-Hydroxypimeloyl-[acp] methyl ester + NADP+ (R10120, EC 1.1.1.100). Catalysed by 3-oxoacyl-[acyl-carrier protein] reductase: FOL01_0388, FOL01_0602.
8) 3-Hydroxypimeloyl-[acp] methyl ester => Enoylpimeloyl-[acp] methyl ester. 3-Hydroxypimeloyl-[acp] methyl ester <=> Enoylpimeloyl-[acp] methyl ester + H2O (R10121, EC 4.2.1.59). Catalysed by 3-hydroxyacyl-[acyl-carrier-protein] dehydratase: FOL01_0596, FOL01_0605.
9) Enoylpimeloyl-[acp] methyl ester => Pimeloyl-[acyl-carrier protein] methyl ester. Reaction R10122.
10) Pimeloyl-[acyl-carrier protein] methyl ester => Pimeloyl-[acyl-carrier protein]. Reaction R09725.

[Reaction sequence 6 (genes listed for only part of it)]
1) IMP => N6-(1,2-Dicarboxyethyl)-AMP. GTP + IMP + L-Aspartate <=> GDP + Orthophosphate + N6-(1,2-Dicarboxyethyl)-AMP (R01135, EC 6.3.4.4). Catalysed by adenylosuccinate synthase: FOL01_0376.
2) N6-(1,2-Dicarboxyethyl)-AMP => AMP. N6-(1,2-Dicarboxyethyl)-AMP <=> Fumarate + AMP (R01083, EC 4.3.2.2). Catalysed by adenylosuccinate lyase: FOL01_0594.
3) AMP => ADP. ATP + AMP <=> 2 ADP (R00127, EC 2.7.4.3). Catalysed by adenylate kinase: FOL01_1705.
4) ADP => ATP. Reaction R00331.

[Reaction sequence 7 (genes listed for only part of it)]
1) UMP <=> UDP. ATP + UMP <=> ADP + UDP (R00158, EC 2.7.4.22). Catalysed by uridylate kinase: FOL01_0784.
2) UDP <=> UTP. Reaction R00156.
3) UTP => CTP. ATP + UTP + Ammonia <=> ADP + Orthophosphate + CTP (R00571, EC 6.3.4.2). Catalysed by CTP synthase: FOL01_0306. Alternatively: ATP + UTP + L-Glutamine + H2O <=> ADP + Orthophosphate + CTP + L-Glutamate (R00573, EC 6.3.4.2). Catalysed by CTP synthase: FOL01_0306.
4) CTP <=> CDP. Reaction R00570.

[Further reactions]
L-Glutamate => L-Glutamyl-tRNA(Glu). tRNA(Glu) + L-Glutamate + ATP <=> L-Glutamyl-tRNA(Glu) + Diphosphate + AMP (R05578, EC 6.1.1.24). Catalysed by nondiscriminating glutamyl-tRNA synthetase: FOL01_1591.
5-Amino-6-(5'-phospho-D-ribitylamino)uracil => 5-Amino-6-(1-D-ribitylamino)uracil. 5-Amino-6-(5'-phospho-D-ribitylamino)uracil + H2O <=> 5-Amino-6-(1-D-ribitylamino)uracil + Orthophosphate (R07280, EC 3.1.3.104). Catalysed by 5-amino-6-(5-phospho-D-ribitylamino)uracil phosphatase: FOL01_0663.
Riboflavin => FMN. ATP + Riboflavin <=> ADP + FMN (R00549, EC 2.7.1.26). Catalysed by riboflavin kinase / FMN adenylyltransferase: FOL01_1209.
FMN => FAD. ATP + FMN <=> Diphosphate + FAD (R00161, EC 2.7.7.2). Catalysed by riboflavin kinase / FMN adenylyltransferase: FOL01_1209.
Sulfur-carrier protein => Adenylyl-[sulfur-carrier protein]. Sulfur-carrier protein + ATP <=> Adenylyl-[sulfur-carrier protein] + Diphosphate (R07459, EC 2.7.7.73). Catalysed by sulfur carrier protein ThiS adenylyltransferase: FOL01_1998.
1-Deoxy-D-xylulose 5-phosphate + Iminoglycine + Thiocarboxy-[sulfur-carrier protein] => 2-[(2R,5Z)-2-Carboxy-4-methylthiazol-5(2H)-ylidene]ethyl phosphate. 1-Deoxy-D-xylulose 5-phosphate + Iminoglycine + Thiocarboxy-[sulfur-carrier protein] <=> 2-[(2R,5Z)-2-Carboxy-4-methylthiazol-5(2H)-ylidene]ethyl phosphate + Sulfur-carrier protein + 2 H2O (R10247, EC 2.8.1.10). Catalysed by thiazole synthase: FOL01_1997.
4-Amino-2-methyl-5-(phosphooxymethyl)pyrimidine => 4-Amino-5-hydroxymethyl-2-methylpyrimidine diphosphate. ATP + 4-Amino-2-methyl-5-(phosphooxymethyl)pyrimidine <=> ADP + 4-Amino-5-hydroxymethyl-2-methylpyrimidine diphosphate (R04509, EC 2.7.4.7). Catalysed by hydroxymethylpyrimidine/phosphomethylpyrimidine kinase: FOL01_0952.
4-Amino-5-hydroxymethyl-2-methylpyrimidine diphosphate + 2-(2-Carboxy-4-methylthiazol-5-yl)ethyl phosphate => Thiamin monophosphate. 4-Amino-5-hydroxymethyl-2-methylpyrimidine diphosphate + 2-(2-Carboxy-4-methylthiazol-5-yl)ethyl phosphate <=> Thiamin monophosphate + Diphosphate + CO2 (R10712, EC 2.5.1.3). Catalysed by thiamine-phosphate pyrophosphorylase: FOL01_0578.
Nicotinate D-ribonucleotide => Deamino-NAD+. ATP + Nicotinate D-ribonucleotide <=> Diphosphate + Deamino-NAD+ (R03005, EC 2.7.7.18). Catalysed by nicotinate-nucleotide adenylyltransferase: FOL01_1488.
Deamino-NAD+ => NAD+. ATP + Deamino-NAD+ + Ammonia <=> AMP + Diphosphate + NAD+ (R00189, EC 6.3.1.5). Catalysed by NAD+ synthase: FOL01_1693.
D-Fructose 6-phosphate => D-Mannose 6-phosphate. D-Mannose 6-phosphate <=> D-Fructose 6-phosphate (R00772, EC 5.3.1.8). Catalysed by mannose-6-phosphate isomerase: FOL01_1780.
Dihydropteroate => Dihydrofolate. ATP + Dihydropteroate + L-Glutamate <=> ADP + Orthophosphate + Dihydrofolate (R02237, EC 6.3.2.12, 6.3.2.17). Catalysed by dihydrofolate synthase / folylpolyglutamate synthase: FOL01_0669, FOL01_1498.
Dihydrofolate <=> Tetrahydrofolate. Tetrahydrofolate + NAD+ <=> Dihydrofolate + NADH + H+ (R00936, EC 1.5.1.3). Catalysed by dihydrofolate reductase: FOL01_0792.
Dihydrofolate <=> Tetrahydrofolate. Tetrahydrofolate + NADP+ <=> Dihydrofolate + NADPH + H+ (R00939, EC 1.5.1.3). Catalysed by dihydrofolate reductase: FOL01_0792.
D-Glucose 1-phosphate => UDP-glucose. UTP + D-Glucose 1-phosphate <=> Diphosphate + UDP-glucose (R00289, EC 2.7.7.9). Catalysed by UTP--glucose-1-phosphate uridylyltransferase: FOL01_0510.
UDP-glucose => UDP-glucuronate. UDP-glucose + H2O + 2 NAD+ <=> UDP-glucuronate + 2 NADH + 2 H+ (R00286, EC 1.1.1.22). Catalysed by UDPglucose 6-dehydrogenase: FOL01_0909.
2-Dehydropantoate => (R)-Pantoate. (R)-Pantoate + NADP+ <=> 2-Dehydropantoate + NADPH + H+ (R02472, EC 1.1.1.169). Catalysed by 2-dehydropantoate 2-reductase: FOL01_0082, FOL01_1508, FOL01_1934.
Thiamine => Thiamin diphosphate. ATP + Thiamine <=> AMP + Thiamin diphosphate (R00619, EC 2.7.6.2). Catalysed by thiamine pyrophosphokinase: FOL01_1383.
L-Valine <=> 3-Methyl-2-oxobutanoic acid. L-Valine + 2-Oxoglutarate <=> 3-Methyl-2-oxobutanoic acid + L-Glutamate (R01214, EC 2.6.1.42). Catalysed by branched-chain amino acid aminotransferase: FOL01_0081.
L-Glutamate => gamma-L-Glutamyl-L-cysteine. ATP + L-Glutamate + L-Cysteine <=> ADP + Orthophosphate + gamma-L-Glutamyl-L-cysteine (R00894, EC 6.3.2.2). Catalysed by glutamate---cysteine ligase: FOL01_1886.
Phylloquinone => Phylloquinol. Phylloquinone + NADH + H+ <=> Phylloquinol + NAD+ (R03816, EC 1.6.5.2). Catalysed by NAD(P)H dehydrogenase (quinone): FOL01_0087.
4-Methyl-5-(2-phosphooxyethyl)thiazole + 4-Amino-5-hydroxymethyl-2-methylpyrimidine diphosphate => Thiamin monophosphate. 4-Amino-5-hydroxymethyl-2-methylpyrimidine diphosphate + 4-Methyl-5-(2-phosphooxyethyl)thiazole <=> Diphosphate + Thiamin monophosphate (R03223, EC 2.5.1.3). Catalysed by thiamine-phosphate pyrophosphorylase: FOL01_0578.
Menaquinone => Menaquinol. Menaquinone + H+ + NADH <=> Menaquinol + NAD+ (R02964, EC 1.6.5.2). Catalysed by NAD(P)H dehydrogenase (quinone): FOL01_0087.
NAD+ => NADP+. ATP + NAD+ <=> ADP + NADP+ (R00104, EC 2.7.1.23). Catalysed by NAD+ kinase: FOL01_1219.
Dihydrofolate <=> Folate. Dihydrofolate + NAD+ <=> Folate + NADH + H+ (R02235, EC 1.5.1.3). Catalysed by dihydrofolate reductase: FOL01_0792.
Folate => Tetrahydrofolate. Tetrahydrofolate + 2 NAD+ <=> Folate + 2 NADH + 2 H+ (R00937, EC 1.5.1.3). Catalysed by dihydrofolate reductase: FOL01_0792.
Tetrahydrofolate <=> THF-L-glutamate. ATP + Tetrahydrofolate + L-Glutamate <=> ADP + Orthophosphate + THF-L-glutamate (R00942, EC 6.3.2.17). Catalysed by dihydrofolate synthase / folylpolyglutamate synthase: FOL01_0669, FOL01_1498.
Folate => Tetrahydrofolate. Tetrahydrofolate + 2 NADP+ <=> Folate + 2 NADPH + 2 H+ (R00940, EC 1.5.1.3). Catalysed by dihydrofolate reductase: FOL01_0792.
Dihydrofolate <=> Folate. Dihydrofolate + NADP+ <=> Folate + NADPH + H+ (R02236, EC 1.5.1.3). Catalysed by dihydrofolate reductase: FOL01_0792.
Thiamine => 5-(2-Hydroxyethyl)-4-methylthiazole + 4-Amino-5-hydroxymethyl-2-methylpyrimidine. Thiamine + H2O <=> 4-Amino-5-hydroxymethyl-2-methylpyrimidine + 5-(2-Hydroxyethyl)-4-methylthiazole + H+ (R02133, EC 3.5.99.2). Catalysed by thiaminase (transcriptional activator TenA): FOL01_0951.
4-Amino-5-hydroxymethyl-2-methylpyrimidine => 4-Amino-2-methyl-5-(phosphooxymethyl)pyrimidine. ATP + 4-Amino-5-hydroxymethyl-2-methylpyrimidine <=> ADP + 4-Amino-2-methyl-5-(phosphooxymethyl)pyrimidine (R03471, EC 2.7.1.49). Catalysed by hydroxymethylpyrimidine/phosphomethylpyrimidine kinase: FOL01_0952.
5-(2-Hydroxyethyl)-4-methylthiazole => 4-Methyl-5-(2-phosphooxyethyl)thiazole. ATP + 5-(2-Hydroxyethyl)-4-methylthiazole <=> ADP + 4-Methyl-5-(2-phosphooxyethyl)thiazole (R04448, EC 2.7.1.50). Catalysed by hydroxyethylthiazole kinase: FOL01_0577.
Enzyme N6-(dihydrolipoyl)lysine <=> Enzyme N6-(lipoyl)lysine. Enzyme N6-(dihydrolipoyl)lysine + NAD+ <=> Enzyme N6-(lipoyl)lysine + NADH + H+ (R07618, EC 1.8.1.4). Catalysed by dihydrolipoyl dehydrogenase: FOL01_1165.
Pyridoxal <=> Pyridoxal phosphate. ATP + Pyridoxal <=> ADP + Pyridoxal phosphate (R00174, EC 2.7.1.35). Catalysed by pyridoxine kinase: FOL01_0814.
L-Methionine => S-Adenosyl-L-methionine. Orthophosphate + Diphosphate + S-Adenosyl-L-methionine <=> ATP + L-Methionine + H2O (R00177, EC 2.5.1.6). Catalysed by S-adenosylmethionine synthetase: FOL01_0236.
Nicotinate => Nicotinate D-ribonucleotide. Nicotinate D-ribonucleotide + Diphosphate + ADP + Orthophosphate <=> Nicotinate + 5-Phospho-alpha-D-ribose 1-diphosphate + ATP + H2O + H+ (R01724, EC 6.3.4.21). Catalysed by nicotinate phosphoribosyltransferase: FOL01_1694.
Pyridoxine <=> Pyridoxine phosphate. ATP + Pyridoxine <=> ADP + Pyridoxine phosphate (R01909, EC 2.7.1.35). Catalysed by pyridoxine kinase: FOL01_0814.
Octanoic acid => [Lipoyl-carrier protein E2]-N6-octanoyl-L-lysine. ATP + Octanoic acid + Lipoyl-carrier protein E2 <=> [Lipoyl-carrier protein E2]-N6-octanoyl-L-lysine + AMP + Diphosphate (R12429, EC 6.3.1.20). Catalysed by lipoate---protein ligase: FOL01_1169.
7,8-Dihydrobiopterin => Tetrahydrobiopterin. Tetrahydrobiopterin + NADP+ <=> 7,8-Dihydrobiopterin + NADPH + H+ (R11765, EC 1.5.1.3). Catalysed by dihydrofolate reductase: FOL01_0792.
THF-polyglutamate <=> THF-polyglutamate. ATP + THF-polyglutamate(n) + L-Glutamate <=> ADP + Orthophosphate + THF-polyglutamate(n+1) (R04241, EC 6.3.2.17). Catalysed by dihydrofolate synthase / folylpolyglutamate synthase: FOL01_0669, FOL01_1498.

This pathway is Biosynthesis of cofactors - Weissella jogaejeotgali.
KEGG pathway wjo01240
Class: Pathway map

[Modules complete in this genome]
C1-unit interconversion, prokaryotes (M00140)
Coenzyme A biosynthesis, pantothenate => CoA (M00120)
